Path2Models BMID000000141813: Linoleic acid metabolism
Organism: Lysinibacillus sphaericus (strain C3-41)
1 reaction and 1 gene.
The model assigns no subsystems; reactions are grouped by the KEGG pathway of their KEGG reaction, so a group may be only a fragment of its pathway. Arrows are two-way because the pipeline did not curate directions.

- 2 H2O + gamma-linolenate + an oxidized electron acceptor <-> AH2 + linoleate + dioxygen in the intracellular. Linoleoyl-CoA,hydrogen-donor:oxygen oxidoreductase (EC 1.14.19.-, 1.14.19.3), encoded by MetaCyc_GJEL_192_MONOMER.